# 2-Oxocarboxylic acid metabolism - Salmonella enterica subsp. enterica serovar Gallinarum/pullorum RKS5078
KEGG pathway sel01210
Organism: Salmonella enterica subsp. enterica serovar Gallinarum/pullorum RKS5078 (Prokaryotes > Bacteria > Enterobacteria > Salmonella)
Projected from a reference pathway through KEGG orthologs, so not all of it need apply to this organism.
Class: Pathway map

2-Oxocarboxylic acids, also called 2-oxo acids and alpha-keto acids, are the most elementary set of metabolites that includes pyruvate (2-oxopropanoate), 2-oxobutanoate, oxaloacetate (2-oxosuccinate) and 2-oxoglutarate. This diagram illustrates the architecture of chain extension and modification reaction modules for 2-oxocarboxylic acids. The chain extension module RM001 is a tricarboxylic pathway where acetyl-CoA derived carbon is used to extend the chain length by one. The chain modification modules RM002 (including RM032) and RM033, together with a reductive amination step (RC00006 or RC00036), generate basic and branched-chain amino acids, respectively. The modification module RM030 is used in the biosynthesis of glucosinolates, a class of plant secondary metabolites, for conversion to oxime followed by addition of thio-glucose moiety. Furthermore, the chain extension from 2-oxoadipate to 2-oxosuberate is followed by coenzyme B biosynthesis in methonogenic archaea.

Valine/isoleucine biosynthesis, pyruvate => valine / 2-oxobutanoate => isoleucine (module M00019, complete in this genome)
Step 1: Pyruvate => (S)-2-Acetolactate. (S)-2-Acetolactate + CO2 <=> 2 Pyruvate (R00226, EC 2.2.1.6). Catalysed by acetolactate synthase I/II/III large subunit: ilvB (SPUL_3771); acetolactate synthase I/III small subunit: ilvH (SPUL_0124), ilvN (SPUL_3772); acetolactate synthase II small subunit: ilvM (SPUL_3522).
Step 2: (S)-2-Acetolactate <=> 3-Hydroxy-3-methyl-2-oxobutanoic acid (R05071, EC 1.1.1.86). Catalysed by ketol-acid reductoisomerase: ilvC (SPUL_3515).
Step 3: 3-Hydroxy-3-methyl-2-oxobutanoic acid => (R)-2,3-Dihydroxy-3-methylbutanoate. (R)-2,3-Dihydroxy-3-methylbutanoate + NADP+ <=> 3-Hydroxy-3-methyl-2-oxobutanoic acid + NADPH + H+ (R04440, EC 1.1.1.86). Catalysed by ketol-acid reductoisomerase: ilvC.
Alternative to steps 2-3: (S)-2-Acetolactate => (R)-2,3-Dihydroxy-3-methylbutanoate. (R)-2,3-Dihydroxy-3-methylbutanoate + NADP+ <=> (S)-2-Acetolactate + NADPH + H+ (R04439, EC 1.1.1.86). Catalysed by ketol-acid reductoisomerase: ilvC.
Step 4: (R)-2,3-Dihydroxy-3-methylbutanoate => 3-Methyl-2-oxobutanoic acid. (R)-2,3-Dihydroxy-3-methylbutanoate <=> 3-Methyl-2-oxobutanoic acid + H2O (R04441, EC 4.2.1.9). Catalysed by dihydroxy-acid dehydratase: ilvD (SPUL_3520), SPUL_4049.
Step 5: 3-Methyl-2-oxobutanoic acid <=> L-Valine. L-Valine + 2-Oxoglutarate <=> 3-Methyl-2-oxobutanoic acid + L-Glutamate (R01214, EC 2.6.1.42). Catalysed by branched-chain amino acid aminotransferase: ilvE (SPUL_3521).
Step 6: New starting compound: 2-Oxobutanoate => (S)-2-Aceto-2-hydroxybutanoate. Pyruvate + 2-Oxobutanoate <=> (S)-2-Aceto-2-hydroxybutanoate + CO2 (R08648, EC 2.2.1.6). Catalysed by acetolactate synthase I/II/III large subunit: ilvB; acetolactate synthase I/III small subunit: ilvH, ilvN; acetolactate synthase II small subunit: ilvM.
Step 7: (S)-2-Aceto-2-hydroxybutanoate <=> (R)-3-Hydroxy-3-methyl-2-oxopentanoate (R05069, EC 1.1.1.86). Catalysed by ketol-acid reductoisomerase: ilvC.
Step 8: (R)-3-Hydroxy-3-methyl-2-oxopentanoate => (R)-2,3-Dihydroxy-3-methylpentanoate. (R)-2,3-Dihydroxy-3-methylpentanoate + NADP+ <=> (R)-3-Hydroxy-3-methyl-2-oxopentanoate + NADPH + H+ (R05068, EC 1.1.1.86). Catalysed by ketol-acid reductoisomerase: ilvC.
Step 9: (R)-2,3-Dihydroxy-3-methylpentanoate => (S)-3-Methyl-2-oxopentanoic acid. (R)-2,3-Dihydroxy-3-methylpentanoate <=> (S)-3-Methyl-2-oxopentanoic acid + H2O (R05070, EC 4.2.1.9). Catalysed by dihydroxy-acid dehydratase: ilvD, SPUL_4049.
Step 10: (S)-3-Methyl-2-oxopentanoic acid <=> L-Isoleucine. L-Isoleucine + 2-Oxoglutarate <=> (S)-3-Methyl-2-oxopentanoic acid + L-Glutamate (R02199, EC 2.6.1.42). Catalysed by branched-chain amino acid aminotransferase: ilvE.

Citrate cycle, first carbon oxidation, oxaloacetate => 2-oxoglutarate (module M00010, complete in this genome)
Step 1: Oxaloacetate + Acetyl-CoA => Citrate. Citrate + CoA <=> Acetyl-CoA + H2O + Oxaloacetate (R00351, EC 2.3.3.1, 2.3.3.5). Catalysed by citrate synthase: gltA (SPUL_2244); 2-methylcitrate synthase: prpC (SPUL_2604).
Step 2: Citrate => Isocitrate. Citrate <=> cis-Aconitate + H2O (R01325, EC 4.2.1.3). Catalysed by aconitate hydratase: acnA (SPUL_1523); aconitate hydratase 2 / 2-methylisocitrate dehydratase: acnB (SPUL_0171). Then: Isocitrate <=> cis-Aconitate + H2O (R01900, EC 4.2.1.3). Catalysed by aconitate hydratase: acnA; aconitate hydratase 2 / 2-methylisocitrate dehydratase: acnB. Alternatively: Citrate <=> Isocitrate (R01324, EC 4.2.1.3). Catalysed by aconitate hydratase: acnA; aconitate hydratase 2 / 2-methylisocitrate dehydratase: acnB.
Step 3: Isocitrate => 2-Oxoglutarate. Isocitrate + NADP+ <=> Oxalosuccinate + NADPH + H+ (R01899, EC 1.1.1.42). Catalysed by isocitrate dehydrogenase: icdA (SPUL_1042). Then: Oxalosuccinate <=> 2-Oxoglutarate + CO2 (R00268, EC 1.1.1.42). Catalysed by isocitrate dehydrogenase: icdA. Alternatively: Isocitrate + NADP+ <=> 2-Oxoglutarate + CO2 + NADPH + H+ (R00267, EC 1.1.1.42). Catalysed by isocitrate dehydrogenase: icdA.

Ornithine biosynthesis, glutamate => ornithine (module M00028, complete in this genome)
Step 1: L-Glutamate => N-Acetyl-L-glutamate. Acetyl-CoA + L-Glutamate <=> CoA + N-Acetyl-L-glutamate (R00259, EC 2.3.1.1). Catalysed by amino-acid N-acetyltransferase: argA (SPUL_3000).
Step 2: N-Acetyl-L-glutamate => N-Acetyl-L-glutamate 5-phosphate. ATP + N-Acetyl-L-glutamate <=> ADP + N-Acetyl-L-glutamate 5-phosphate (R02649, EC 2.7.2.8). Catalysed by acetylglutamate kinase: argB (SPUL_3535).
Step 3: N-Acetyl-L-glutamate 5-phosphate => N-Acetyl-L-glutamate 5-semialdehyde. N-Acetyl-L-glutamate 5-semialdehyde + Orthophosphate + NADP+ <=> N-Acetyl-L-glutamate 5-phosphate + NADPH + H+ (R03443, EC 1.2.1.38). Catalysed by N-acetyl-gamma-glutamyl-phosphate reductase: argC (SPUL_3536).
Step 4: N-Acetyl-L-glutamate 5-semialdehyde => N-Acetylornithine. N-Acetylornithine + 2-Oxoglutarate <=> N-Acetyl-L-glutamate 5-semialdehyde + L-Glutamate (R02283, EC 2.6.1.11). Catalysed by acetylornithine/N-succinyldiaminopimelate aminotransferase: argD (SPUL_4113).
Step 5: N-Acetylornithine => L-Ornithine. N-Acetylornithine + H2O <=> Acetate + L-Ornithine (R00669, EC 3.5.1.16). Catalysed by acetylornithine deacetylase: argE (SPUL_3537).

Pyruvate oxidation, pyruvate => acetyl-CoA (module M00307, complete in this genome)
Step 1: Pyruvate + Thiamin diphosphate => 2-(alpha-Hydroxyethyl)thiamine diphosphate. Pyruvate + Thiamin diphosphate <=> 2-(alpha-Hydroxyethyl)thiamine diphosphate + CO2 (R00014, EC 1.2.4.1, 2.2.1.6). Catalysed by pyruvate dehydrogenase E1 component: aceE (SPUL_0164); acetolactate synthase I/II/III large subunit: ilvB; acetolactate synthase I/III small subunit: ilvH, ilvN; acetolactate synthase II small subunit: ilvM.
Step 2: 2-(alpha-Hydroxyethyl)thiamine diphosphate + Enzyme N6-(lipoyl)lysine <=> [Dihydrolipoyllysine-residue acetyltransferase] S-acetyldihydrolipoyllysine + Thiamin diphosphate (R03270, EC 1.2.4.1). Catalysed by pyruvate dehydrogenase E1 component: aceE.
Step 3: [Dihydrolipoyllysine-residue acetyltransferase] S-acetyldihydrolipoyllysine => Acetyl-CoA + Enzyme N6-(dihydrolipoyl)lysine. Acetyl-CoA + Enzyme N6-(dihydrolipoyl)lysine <=> CoA + [Dihydrolipoyllysine-residue acetyltransferase] S-acetyldihydrolipoyllysine (R02569, EC 2.3.1.12). Catalysed by pyruvate dehydrogenase E2 component (dihydrolipoyllysine-residue acetyltransferase): aceF (SPUL_0165).
Alternative to steps 1-3: Pyruvate => Acetyl-CoA. Pyruvate + CoA + NAD+ <=> Acetyl-CoA + CO2 + NADH + H+ (R00209, EC 1.2.1.104). Catalysed by pyruvate dehydrogenase E1 component: aceE; dihydrolipoyl dehydrogenase: lpdA (SPUL_0166); pyruvate dehydrogenase E2 component (dihydrolipoyllysine-residue acetyltransferase): aceF. Alternatively: 2 Reduced ferredoxin + Acetyl-CoA + CO2 + 2 H+ <=> 2 Oxidized ferredoxin + Pyruvate + CoA (R01196, EC 1.2.7.1). Catalysed by pyruvate-ferredoxin/flavodoxin oxidoreductase: nifJ (SPUL_1467). Alternatively: Pyruvate + CoA + Oxidized flavodoxin <=> Acetyl-CoA + CO2 + Reduced flavodoxin (R10866, EC 1.2.8.1). Catalysed by pyruvate-ferredoxin/flavodoxin oxidoreductase: nifJ.
Step 4: Enzyme N6-(dihydrolipoyl)lysine => Enzyme N6-(lipoyl)lysine. Enzyme N6-(dihydrolipoyl)lysine + NAD+ <=> Enzyme N6-(lipoyl)lysine + NADH + H+ (R07618, EC 1.8.1.4). Catalysed by dihydrolipoyl dehydrogenase: lpdA.

Isoleucine biosynthesis, pyruvate => 2-oxobutanoate (module M00535, partly present)
Step 1: Pyruvate => (R)-2-Methylmalate. Reaction R07399. No gene is listed for this step.
Step 2: (R)-2-Methylmalate => 2-Methylmaleate. (R)-2-Methylmalate <=> 2-Methylmaleate + H2O (R03896, EC 4.2.1.35). Catalysed by 3-isopropylmalate/(R)-2-methylmalate dehydratase large subunit: leuC (SPUL_0119), SPUL_2644; 3-isopropylmalate/(R)-2-methylmalate dehydratase small subunit: leuD (SPUL_0118).
Step 3: 2-Methylmaleate => D-erythro-3-Methylmalate. 2-Methylmaleate + H2O <=> D-erythro-3-Methylmalate (R03898, EC 4.2.1.35). Catalysed by 3-isopropylmalate/(R)-2-methylmalate dehydratase large subunit: leuC, SPUL_2644; 3-isopropylmalate/(R)-2-methylmalate dehydratase small subunit: leuD.
Step 4: D-erythro-3-Methylmalate => 2-Oxobutanoate. 2-Oxobutanoate + CO2 + NADH + H+ <=> D-erythro-3-Methylmalate + NAD+ (R00994, EC 1.1.1.85). Catalysed by 3-isopropylmalate dehydrogenase: leuB (SPUL_0120).

Leucine biosynthesis, 2-oxoisovalerate => 2-oxoisocaproate (module M00432, partly present)
Step 1: 3-Methyl-2-oxobutanoic acid + Acetyl-CoA => alpha-Isopropylmalate. Reaction R01213. No gene is listed for this step.
Step 2: alpha-Isopropylmalate => (2R,3S)-3-Isopropylmalate. alpha-Isopropylmalate <=> 2-Isopropylmaleate + H2O (R03968, EC 4.2.1.33). Catalysed by 3-isopropylmalate/(R)-2-methylmalate dehydratase large subunit: leuC, SPUL_2644; 3-isopropylmalate/(R)-2-methylmalate dehydratase small subunit: leuD. Then: (2R,3S)-3-Isopropylmalate <=> 2-Isopropylmaleate + H2O (R04001, EC 4.2.1.33). Catalysed by 3-isopropylmalate/(R)-2-methylmalate dehydratase large subunit: leuC, SPUL_2644; 3-isopropylmalate/(R)-2-methylmalate dehydratase small subunit: leuD.
Step 3: (2R,3S)-3-Isopropylmalate => 4-Methyl-2-oxopentanoate. (2R,3S)-3-Isopropylmalate + NAD+ <=> (2S)-2-Isopropyl-3-oxosuccinate + NADH + H+ (R04426, EC 1.1.1.85). Catalysed by 3-isopropylmalate dehydrogenase: leuB. Then: 4-Methyl-2-oxopentanoate + CO2 <=> (2S)-2-Isopropyl-3-oxosuccinate (R01652). Non-enzymatic.

Further reactions
L-Aspartate => 4-Phospho-L-aspartate. ATP + L-Aspartate <=> ADP + 4-Phospho-L-aspartate (R00480, EC 2.7.2.4). Catalysed by aspartate kinase: lysC (SPUL_4209).
4-Phospho-L-aspartate => L-Aspartate 4-semialdehyde. L-Aspartate 4-semialdehyde + Orthophosphate + NADP+ <=> 4-Phospho-L-aspartate + NADPH + H+ (R02291, EC 1.2.1.11). Catalysed by aspartate-semialdehyde dehydrogenase: asd (SPUL_4041).
2-Oxoglutarate <=> L-Glutamate. L-Alanine + 2-Oxoglutarate <=> Pyruvate + L-Glutamate (R00258, EC 2.6.1.2). Catalysed by alanine-synthesizing transaminase: yfbQ (SPUL_0557).
Links 2-Oxoglutarate + L-Phenylalanine and L-Glutamate + Phenylpyruvate. L-Phenylalanine + 2-Oxoglutarate <=> Phenylpyruvate + L-Glutamate (R00694, EC 2.6.1.1). Catalysed by aspartate aminotransferase: aspC (SPUL_2009).
Links 2-Oxoglutarate + L-Tyrosine and L-Glutamate + 3-(4-Hydroxyphenyl)pyruvate. L-Tyrosine + 2-Oxoglutarate <=> 3-(4-Hydroxyphenyl)pyruvate + L-Glutamate (R00734, EC 2.6.1.1). Catalysed by aspartate aminotransferase: aspC.
2-Oxoglutarate => Succinyl-CoA. 2-Oxoglutarate + CoA + NAD+ <=> Succinyl-CoA + CO2 + NADH + H+ (R08549, EC 1.2.1.105). Catalysed by 2-oxoglutarate dehydrogenase E1 component: sucA (SPUL_2239); dihydrolipoyl dehydrogenase: lpdA; 2-oxoglutarate dehydrogenase E2 component (dihydrolipoamide succinyltransferase): sucB (SPUL_2238).
2-Oxoadipate => Glutaryl-CoA. 2-Oxoadipate + CoA + NAD+ <=> Glutaryl-CoA + CO2 + NADH + H+ (R01933, EC 1.2.1.-). Catalysed by dihydrolipoyl dehydrogenase: lpdA; 2-oxoglutarate dehydrogenase E2 component (dihydrolipoamide succinyltransferase): sucB.
3-Methyl-2-oxobutanoic acid => 2-Methylpropanoyl-CoA. 3-Methyl-2-oxobutanoic acid + CoA + NAD+ <=> 2-Methylpropanoyl-CoA + CO2 + NADH + H+ (R01210, EC 1.2.1.25). Catalysed by dihydrolipoyl dehydrogenase: lpdA.
2-Oxobutanoate <=> (S)-2-Aminobutanoate. (S)-2-Aminobutanoate + 2-Oxoglutarate <=> 2-Oxobutanoate + L-Glutamate (R10991, EC 2.6.1.42). Catalysed by branched-chain amino acid aminotransferase: ilvE.
(S)-3-Methyl-2-oxopentanoic acid => (S)-2-Methylbutanoyl-CoA. (S)-3-Methyl-2-oxopentanoic acid + CoA + NAD+ <=> (S)-2-Methylbutanoyl-CoA + CO2 + NADH + H+ (R03171, EC 1.2.1.25). Catalysed by dihydrolipoyl dehydrogenase: lpdA.
Oxaloacetate <=> L-Aspartate. L-Aspartate + 2-Oxoglutarate <=> Oxaloacetate + L-Glutamate (R00355, EC 2.6.1.1). Catalysed by aspartate aminotransferase: aspC.
alpha-Isopropylmalate => (2R,3S)-3-Isopropylmalate. (2R,3S)-3-Isopropylmalate <=> alpha-Isopropylmalate (R10170, EC 4.2.1.33). Catalysed by 3-isopropylmalate/(R)-2-methylmalate dehydratase large subunit: leuC, SPUL_2644; 3-isopropylmalate/(R)-2-methylmalate dehydratase small subunit: leuD.
(2R,3S)-3-Isopropylmalate => 4-Methyl-2-oxopentanoate. (2R,3S)-3-Isopropylmalate + NAD+ <=> 4-Methyl-2-oxopentanoate + CO2 + NADH + H+ (R10052, EC 1.1.1.85). Catalysed by 3-isopropylmalate dehydrogenase: leuB.
4-Methyl-2-oxopentanoate <=> L-Leucine. L-Leucine + 2-Oxoglutarate <=> 4-Methyl-2-oxopentanoate + L-Glutamate (R01090, EC 2.6.1.42). Catalysed by branched-chain amino acid aminotransferase: ilvE.
4-Methyl-2-oxopentanoate => 3-Methylbutanoyl-CoA. 4-Methyl-2-oxopentanoate + CoA + NAD+ <=> 3-Methylbutanoyl-CoA + CO2 + NADH + H+ (R01651, EC 1.2.1.25). Catalysed by dihydrolipoyl dehydrogenase: lpdA.
2-(2'-Methylthio)ethylmalic acid <=> 3-(2'-Methylthio)ethylmalic acid (R08620, EC 4.2.1.170). Catalysed by 3-isopropylmalate/(R)-2-methylmalate dehydratase large subunit: leuC, SPUL_2644.
Links 2-Oxo-5-methylthiopentanoic acid and Homomethionine. 2-Oxo-5-methylthiopentanoic acid + L-Amino acid <=> Homomethionine + 2-Oxo acid (R08622, EC 2.6.1.-). Catalysed by branched-chain amino acid aminotransferase: ilvE.
2-(3'-Methylthio)propylmalic acid <=> 3-(3'-Methylthio)propylmalic acid (R08624, EC 4.2.1.170). Catalysed by 3-isopropylmalate/(R)-2-methylmalate dehydratase large subunit: leuC, SPUL_2644.
Links 2-Oxo-6-methylthiohexanoic acid and Dihomomethionine. 2-Oxo-6-methylthiohexanoic acid + L-Amino acid <=> Dihomomethionine + 2-Oxo acid (R08626, EC 2.6.1.-). Catalysed by branched-chain amino acid aminotransferase: ilvE.
2-(4'-Methylthio)butylmalic acid <=> 3-(4'-Methylthio)butylmalic acid (R08628, EC 4.2.1.170). Catalysed by 3-isopropylmalate/(R)-2-methylmalate dehydratase large subunit: leuC, SPUL_2644.
2-(5'-Methylthio)pentylmalic acid <=> 3-(5'-Methylthio)pentylmalic acid (R08634, EC 4.2.1.170). Catalysed by 3-isopropylmalate/(R)-2-methylmalate dehydratase large subunit: leuC, SPUL_2644.
2-(6'-Methylthio)hexylmalic acid <=> 3-(6'-Methylthio)hexylmalic acid (R08641, EC 4.2.1.170). Catalysed by 3-isopropylmalate/(R)-2-methylmalate dehydratase large subunit: leuC, SPUL_2644.
2-(7'-Methylthio)heptylmalic acid <=> 3-(7'-Methylthio)heptylmalic acid (R08645, EC 4.2.1.170). Catalysed by 3-isopropylmalate/(R)-2-methylmalate dehydratase large subunit: leuC, SPUL_2644.

Modules complete in this genome
Valine/isoleucine biosynthesis, pyruvate => valine / 2-oxobutanoate => isoleucine (M00019)
Ornithine biosynthesis, glutamate => ornithine (M00028)
Citrate cycle, first carbon oxidation, oxaloacetate => 2-oxoglutarate (M00010)
Citrate cycle, second carbon oxidation, 2-oxoglutarate => oxaloacetate (M00011)
Pyruvate oxidation, pyruvate => acetyl-CoA (M00307)

Related pathways
Citrate cycle (TCA cycle); Arginine biosynthesis; Alanine, aspartate and glutamate metabolism; Glycine, serine and threonine metabolism; Cysteine and methionine metabolism; Valine, leucine and isoleucine biosynthesis; Lysine biosynthesis; Lysine degradation; Pyruvate metabolism; Propanoate metabolism; Methane metabolism
